AGORA 1.03 Bifidobacterium pseudocatenulatum DSM 20438: genome-scale metabolic model of Bifidobacterium pseudocatenulatum DSM 20438
AGORA reconstructs the metabolism of human gut microbes semi-automatically (Magnusdottir et al. 2017, PMID 27893703).

The model has 904 reactions, 842 metabolites and 533 genes. Metabolites by compartment: cytosol 718, extracellular space 124.

Subsystems (reactions, genes):
- Exchange/demand reaction: 133, 102
- Transport, extracellular: 114, 76
- Glycerophospholipid metabolism: 90, 10
- Nucleotide interconversion: 51, 22
- Fatty acid synthesis: 47, 6
- Cell wall biosynthesis: 32, 18
- Folate metabolism: 25, 11
- Starch and sucrose metabolism: 24, 15
- Valine, leucine, and isoleucine metabolism: 21, 12
- Glycolysis/gluconeogenesis: 21, 17
- Pentose phosphate pathway: 19, 17
- Peptide metabolism: 18, 3
- Methionine and cysteine metabolism: 17, 13
- Citric acid cycle: 16, 7
- Glycine, serine, alanine, and threonine metabolism: 15, 16
- Pyrimidine synthesis: 15, 18
- Pyruvate metabolism: 12, 12
- Purine synthesis: 12, 10
- Plant polysaccharide degradation: 11, 8
- Histidine metabolism: 11, 8
- Phenylalanine metabolism: 11, 16
- NAD metabolism: 11, 9
- Arginine and proline metabolism: 10, 15
- Lysine metabolism: 10, 9
- Terpenoid backbone biosynthesis: 10, 7
- Vitamin B6 metabolism: 9, 8
- Aminosugar metabolism: 9, 10
- Thiamine metabolism: 9, 8
- Alanine and aspartate metabolism: 9, 12
- Tryptophan metabolism: 9, 8
- Vitamin B2 metabolism: 9, 4
- CoA synthesis: 8, 6
- Purine catabolism: 6, 7
- Fructose and mannose metabolism: 6, 4
- Galactose metabolism: 6, 13
- Glutamate metabolism: 5, 6
- Urea cycle: 4, 3
- Nucleotide salvage pathway: 4, 3
- Pentose and glucuronate interconversions: 4, 4
- Ubiquinone and other terpenoid-quinone biosynthesis: 4, 2
- Bile acid metabolism: 4, 1
- Inositol phosphate metabolism: 4, 2
- Reactions with no subsystem: 3, 9
- Pyrimidine catabolism: 3, 2
- Tyrosine metabolism: 3, 2
- Propanoate metabolism: 3, 3
- Unassigned: 3, 2
- Biotin metabolism: 2, 2
- Cholesterol metabolism: 2, 1
- Nucleotide sugar metabolism: 2, 3
- Lipopolysaccharide biosynthesis: 2, 3
- Glyoxylate and dicarboxylate metabolism: 2, 2
- Aminobenzoate degradation: 1, 1
- Tropane, piperidine and pyridine alkaloid biosynthesis: 1, 0
- Glutathione metabolism: 1, 3
- Nitrogen metabolism: 1, 0
- Benzoate degradation: 1, 1
- Heme synthesis: 1, 1
- tRNA Charging: 1, 1
- Tetrahydrobiopterin metabolism: 1, 1
- Miscellaneous: 1, 1
- Oxidative phosphorylation: 1, 1
- Lipoate metabolism: 1, 1
- Others: 1, 0
- ROS detoxification: 1, 1
- Sulfur metabolism: 1, 1

Biomass reaction biomass524: 0.020024 acyl carrier protein + 0.016391 Peptidoglycan polymer (n subunits) + 0.31096 L-alanine + 0.020024 S-Adenosyl-L-methionine + 0.22477 L-argininium(1+) + 0.17239 L-asparagine + 0.17239 L-aspartate(1-) + 40.0531 ATP + 0.020024 calcium(2+) + 0.020024 Chloride + 0.020024 Coenzyme A + 0.020024 Co2+ + 0.040362 CTP + 0.020024 Cu2+ + 0.066193 L-cysteine + 0.0098522 dATP + 0.0098522 dCTP + 0.0098522 dGTP + DNA replication + 0.0098522 dTTP + 0.020024 Flavin adenine dinucleotide oxidized + 0.020024 Fe2+ + 0.020024 Fe3+ + 0.30335 L-glutamine + 0.30335 L-glutamate(1-) + 0.47573 Glycine + 0.065512 GTP + 35.2379 Water + 0.095242 L-histidine + 0.3143 L-isoleucine + 0.020024 potassium + 0.40383 L-leucine + 0.37621 L-lysinium(1+) + 0.13191 L-methionine + 0.020024 magnesium + 0.020024 Mn2+ + 0.020024 Nicotinamide adenine dinucleotide + 0.020024 Nicotinamide adenine dinucleotide phosphate + 0.20477 L-phenylalanine + 0.18715 L-proline + Protein biosynthesis + 0.020024 Pyridoxal 5-phosphate + 0.020024 Riboflavin + RNA transcription + 0.25191 L-serine + 0.020024 sulfate + 0.016391 minor teichoic acid (acetylgalactosamine glucose phosphate, n=30) + 0.21715 L-threonine + 0.063336 L-tryptophan + 0.12905 L-tyrosine + 0.016391 Undecaprenyl diphosphate + 0.043607 UTP + 0.35763 L-valine + 0.020024 Zinc => 0.016391 Peptidoglycan polymer (n-1 subunits) + 40 ADP + 0.020024 apoprotein + Produced biomass + 40 proton + 39.98 hydrogenphosphate + 0.16341 Diphosphate